Drug metabolism in Escherichia coli KTE119
Subsystem of AGORA2 Escherichia coli KTE119, a genome-scale metabolic model of Escherichia coli KTE119, version 2.01. It holds 184 reactions and 3 genes.

1. 1-hydroxy S-ibuprofen beta-glucuronidase
   1-hydroxy S-ibuprofen-glucuronide + H2O → 1-hydroxy S-ibuprofen + D-glucuronate + H+  (cytosol)
   Genes: 1182710.3.2247_56.peg

2. 1-OH-midazolam-glucuronide beta-glucuronidase
   1-OH-midazolam-glucuronide + H2O → 1-OH-midazolam + D-glucuronate  (cytosol)
   Genes: 1182710.3.2247_56.peg

3. 2-hydroxy-atorvastatin-acyl-glucuronide beta-glucuronidase
   2-hydroxy-atorvastatin-acyl-glucuronide + H2O → 2-hydroxy-atorvastatin-acid / ortho-hydroxy-atorvastatin acid + D-glucuronate + H+  (cytosol)
   Genes: 1182710.3.2247_56.peg

4. 2-hydroxy-atorvastatin-lactone-glucuronide beta-glucuronidase
   2-hydroxy-atorvastatin-lactone-glucuronide + H2O → 2-hydroxy-atorvastatin-lactone / ortho-hydroxy-atorvastatin lactone + D-glucuronate  (cytosol)
   Genes: 1182710.3.2247_56.peg

5. 2-hydroxy-S-ibuprofen beta-glucuronidase
   2-hydroxy S-ibuprofen-glucuronide + H2O → 2-hydroxy-S-ibuprofen + D-glucuronate + H+  (cytosol)
   Genes: 1182710.3.2247_56.peg

6. 2-Hydroxy Carbamazepine Glucuronide beta-glucuronidase
   2-Hydroxy Carbamazepine Glucuronide + H2O → 2-Hydroxycarbamazepine + D-glucuronate  (cytosol)
   Genes: 1182710.3.2247_56.peg

7. 2-Hydroxymetronidazole Glucuronide beta-glucuronidase
   2-Hydroxymetronidazole Glucuronide + H2O → 2-Hydroxymetronidazole + D-glucuronate  (cytosol)
   Genes: 1182710.3.2247_56.peg

8. 3-hydroxy S-ibuprofen beta-glucuronidase
   3-hydroxy S-ibuprofen-glucuronide + H2O → 3-hydroxy S-ibuprofen + D-glucuronate + H+  (cytosol)
   Genes: 1182710.3.2247_56.peg

9. 3-Hydroxy Carbamazepine Glucuronide beta-glucuronidase
   3-Hydroxy Carbamazepine Glucuronide + H2O → 3-Hydroxycarbamazepine + D-glucuronate  (cytosol)
   Genes: 1182710.3.2247_56.peg

10. 3-Hydroxydesloratadine Glucuronide beta-glucuronidase
   3-Hydroxydesloratadine Glucuronide + H2O → 3-Hydroxydesloratadine + D-glucuronate  (cytosol)
   Genes: 1182710.3.2247_56.peg

11. 3-Hydroxy N-Desethylamiodarone Glucuronide (3-Hydroxy_MDEA_Glc) (M15) beta-glucuronidase
   3-Hydroxy N-Desethylamiodarone Glucuronide (3-Hydroxy_MDEA_Glc) (M15) + H2O → 3-Hydroxy N-Desethylamiodarone (3-Hydroxy_MDEA) (M8) + D-glucuronate  (cytosol)
   Genes: 1182710.3.2247_56.peg

12. 3-Hydroxymorphinan O-Glucuronide beta-glucuronidase
   3-Hydroxymorphinan O-Glucuronide + H2O → 3-Hydroxymorphinan + D-glucuronate  (cytosol)
   Genes: 1182710.3.2247_56.peg

13. 4-Dehydroxytempol 1-O-Glucuronide beta-glucuronidase
   4-Dehydroxytempol 1-O-Glucuronide + H2O → 4-Dehydroxytempol + D-glucuronate + H+  (cytosol)
   Genes: 1182710.3.2247_56.peg

14. 4-OH-midazolam-glucuronide beta-glucuronidase
   4-OH-midazolam-glucuronide + H2O → 4-OH-midazolam + D-glucuronate  (cytosol)
   Genes: 1182710.3.2247_56.peg

15. 4-Hydroxydiclofenac Glucuronide beta-glucuronidase
   4-Hydroxydiclofenac Glucuronide + H2O → 4-Hydroxydiclofenac + D-glucuronate + H+  (cytosol)
   Genes: 1182710.3.2247_56.peg

16. 4-Hydroxybenzyl Ketoprofen Glucuronide beta-glucuronidase
   4-Hydroxybenzyl Ketoprofen Glucuronide + H2O → 4-Hydroxybenzyl Ketoprofen + D-glucuronate + H+  (cytosol)
   Genes: 1182710.3.2247_56.peg

17. 4-Hydroxy Levamisole Glucuronide beta-glucuronidase
   4-Hydroxy Levamisole Glucuronide + H2O → 4-Hydroxy Levamisole (M1) + D-glucuronate  (cytosol)
   Genes: 1182710.3.2247_56.peg

18. 4-Hydroxymethamphetamine Glucuronide beta-glucuronidase
   4-Hydroxymethamphetamine Glucuronide + H2O → 4-Hydroxymethamphetamine + D-glucuronate + H+  (cytosol)
   Genes: 1182710.3.2247_56.peg

19. 4-Hydroxypropranolol Glucuronide beta-glucuronidase
   4-Hydroxypropranolol Glucuronide + H2O → 4-Hydroxypropanolol + D-glucuronate  (cytosol)
   Genes: 1182710.3.2247_56.peg

20. 4-Hydroxy Triazolam Glucuronide beta-glucuronidase
   4-Hydroxy Triazolam Glucuronide + H2O → 4-Hydroxytriazolam + D-glucuronate  (cytosol)
   Genes: 1182710.3.2247_56.peg

21. 4-Hydroxyvoriconazole Glucuronide beta-glucuronidase
   4-Hydroxyvoriconazole Glucuronide + H2O → 4-Hydroxyvoriconazole + D-glucuronate + H+  (cytosol)
   Genes: 1182710.3.2247_56.peg

22. 5-hydroxy-fluvastatin-glucuronide beta-glucuronidase
   5-hydroxy-fluvastatin-glucuronide + H2O → 5-hydroxy-fluvastatin + D-glucuronate  (cytosol)
   Genes: 1182710.3.2247_56.peg

23. 5-Hydroxy-Sulfapyridine-O-Glucuronide beta-glucuronidase
   5-Hydroxy-Sulfapyridine-O-Glucuronide + H2O → 5-Hydroxy-Sulfapyridine + D-glucuronate + H+  (cytosol)
   Genes: 1182710.3.2247_56.peg

24. 6-beta-OH-gliclazide-glucuronide beta-glucuronidase
   6-beta-OH-gliclazide-glucuronide + H2O → 6-beta-OH-gliclazide + D-glucuronate  (cytosol)
   Genes: 1182710.3.2247_56.peg

25. 6-hydroxy-fluvastatin-glucuronide beta-glucuronidase
   6-hydroxy-fluvastatin-glucuronide + H2O → 6-hydroxy-fluvastatin + D-glucuronate  (cytosol)
   Genes: 1182710.3.2247_56.peg

26. 7-beta-OH-gliclazide beta-glucuronidase
   7-beta-OH-gliclazide-glucuronide + H2O → 7-beta-OH-gliclazide + D-glucuronate  (cytosol)
   Genes: 1182710.3.2247_56.peg

27. 7-hydroxy-Efavirenz Glucuronide beta-glucuronidase
   7-hydroxy-Efavirenz Glucuronide + H2O → 7-hydroxy-Efavirenz + D-glucuronate + H+  (cytosol)
   Genes: 1182710.3.2247_56.peg

28. 8 14-Dihydroxyefavirenz Glucuronide beta-glucuronidase
   8,14-Dihydroxyefavirenz Glucuronide + H2O → 8,14-Dihydroxyefavirenz + D-glucuronate + H+  (cytosol)
   Genes: 1182710.3.2247_56.peg

29. 8-hydroxy-Efavirenz Glucuronide beta-glucuronidase
   8-hydroxy-Efavirenz Glucuronide + H2O → 8-hydroxy-Efavirenz + D-glucuronate + H+  (cytosol)
   Genes: 1182710.3.2247_56.peg

30. 5-aminosalicylic acid acetylation
   5-Aminosalicylic Acid (Mesalamine) + Acetyl-CoA → N-Acetyl-5-Aminosalicylic Acid + CoA  (cytosol)
   Genes: 1182710.3.1994_48.peg

31. Acetaminophen glucuronide beta-glucuronidase
   Acetaminophen glucuronide + H2O → acetaminophen/ paracetamol + D-glucuronate  (cytosol)
   Genes: 1182710.3.2247_56.peg

32. Acetaminophen Glucuronide beta-glucuronidase
   Acetaminophen Glucuronide + H2O → acetaminophen/ paracetamol + D-glucuronate  (cytosol)
   Genes: 1182710.3.2247_56.peg

33. Acetyl 4-Aminobenzoylglycine Glucuronide beta-glucuronidase
   Acetyl 4-Aminobenzoylglycine Glucuronide + H2O → Acetyl 4-Aminobenzoylglycine + D-glucuronate  (cytosol)
   Genes: 1182710.3.2247_56.peg

34. Glycerone Phosphate Phosphohydrolase (Fostamatinib), periplasmatic
   O2 [periplasm] + R788 (Fostamatinib) [periplasm] → CO2 [periplasm] + H+ [cytosol] + phosphate [cytosol] + R406 [periplasm]

35. 4-Hydroxyalprazolam Glucuronide beta-glucuronidase
   4-Hydroxyalprazolam Glucuronide + H2O → 4-Hydroxyalprazolam + D-glucuronate  (cytosol)
   Genes: 1182710.3.2247_56.peg

36. Alpha-Hydroxyalprazolam Glucuronide beta-glucuronidase
   Alpha-Hydroxyalprazolam Glucuronide + H2O → Alpha-Hydroxyalprazolam + D-glucuronate  (cytosol)
   Genes: 1182710.3.2247_56.peg

37. Desmethylalfentanil Glucuronide (AM14 Glucuronide) beta-glucuronidase
   Desmethylalfentanil Glucuronide (AM14 Glucuronide) + H2O → Desmethylalfentanil (AM14) + D-glucuronate + H+  (cytosol)
   Genes: 1182710.3.2247_56.peg

38. AM1c-glucuronide (cyclosporine) beta-glucuronidase
   AM1c-glucuronide (cyclosporine) + H2O → AM1c (cyclosporine) + D-glucuronate  (cytosol)
   Genes: 1182710.3.2247_56.peg

39. N-(4-Hydroxyphenyl)Propanamide Glucuronide (AM5 Glucuronide) beta-glucuronidase
   N-(4-Hydroxyphenyl)Propanamide Glucuronide (AM5 Glucuronide) + H2O → N-(4-Hydroxyphenyl)Propanamide (AM5) + D-glucuronate + H+  (cytosol)
   Genes: 1182710.3.2247_56.peg

40. Desmethylnoralfentanil Glucuronide (AM6 Glucuronide) beta-glucuronidase
   Desmethylnoralfentanil Glucuronide (AM6 Glucuronide) + H2O → Desmethylnoralfentanil (AM6) + D-glucuronate + H+  (cytosol)
   Genes: 1182710.3.2247_56.peg

41. Carboxylamiodarone Glucuronide (M19) beta-glucuronidase
   Carboxylamiodarone Glucuronide (M19) + H2O → Carboxylamiodarone (M12) + D-glucuronate + H+  (cytosol)
   Genes: 1182710.3.2247_56.peg

42. Amiodarone Glucuronide (M16) beta-glucuronidase
   Amiodarone Glucuronide (M16) + H2O → Amiodarone + D-glucuronate + H+  (cytosol)
   Genes: 1182710.3.2247_56.peg

43. Amantadine M6 Glucuronide beta-glucuronidase
   Amantadine M6 Glucuronide + H2O → Oxidation Product Of M3 M6 + D-glucuronate  (cytosol)
   Genes: 1182710.3.2247_56.peg

44. 4-Aminobenzoylglycine Glucuronide beta-glucuronidase
   4-Aminobenzoylglycine Glucuronide + H2O → 4-Aminobenzoylglycine + D-glucuronate  (cytosol)
   Genes: 1182710.3.2247_56.peg

45. atorvastatin-acyl-glucuronide / G2 beta-glucuronidase
   atorvastatin-acyl-glucuronide / G2 → atorvastatin-lactone + D-glucuronate  (cytosol)
   Genes: 1182710.3.2247_56.peg

46. atorvastatin-ether-glucuronide -G1 beta-glucuronidase
   atorvastatin-ether-glucuronide -G1 + 2 H2O → atorvastatin-acid + 2 D-glucuronate  (cytosol)
   Genes: 1182710.3.2247_56.peg

47. atorvastatin-lactone-ether-glucuronide / G3 beta-glucuronidase
   atorvastatin-lactone-ether-glucuronide / G3 + H2O → atorvastatin-lactone + D-glucuronate  (cytosol)
   Genes: 1182710.3.2247_56.peg

48. Bis-(P-Hydroxy-Phenyl)-Pyridyl-2-Methane Glucuronide beta-glucuronidase
   Bis-(P-Hydroxy-Phenyl)-Pyridyl-2-Methane Glucuronide + H2O → (Bis-(P-Hydroxyphenyl)-Pyridyl-2-Methane + D-glucuronate + H+  (cytosol)
   Genes: 1182710.3.2247_56.peg

49. BILR M10 beta-glucuronidase
   BILR M10 + H2O → BILR 355 + D-glucuronate + H+  (cytosol)
   Genes: 1182710.3.2247_56.peg

50. BILR M12 beta-glucuronidase
   BILR M12 + H2O → BILR M7 + D-glucuronate + H+  (cytosol)
   Genes: 1182710.3.2247_56.peg

51. BILR M15 beta-glucuronidase
   BILR M15 + H2O → BILR M14 + D-glucuronate + H+  (cytosol)
   Genes: 1182710.3.2247_56.peg

52. BILR M16 beta-glucuronidase
   BILR M16 + H2O → BILR 355 + D-glucuronate + H+  (cytosol)
   Genes: 1182710.3.2247_56.peg

53. Bosentan Glucuronide beta-glucuronidase
   Bosentan Glucuronide + H2O → Bosentan + D-glucuronate + H+  (cytosol)
   Genes: 1182710.3.2247_56.peg

54. Benzoic Acid Glucuronide beta-glucuronidase
   Benzoic Acid Glucuronide + H2O → benzoate + D-glucuronate + H+  (cytosol)
   Genes: 1182710.3.2247_56.peg

55. Chloramphenicol Microbiota nitroreduction, periplasmatic
   Chloramphenicol [periplasm] + H+ [cytosol] + NADPH [cytosol] ⇌ H2O [cytosol] + NADP+ [cytosol] + Nitrosochloramphenicol [periplasm]

56. S-carboxy ibuprofen beta-glucuronidase
   S-carboxy ibuprofen glucuronide + H2O → S-carboxy ibuprofen + D-glucuronate + H+  (cytosol)
   Genes: 1182710.3.2247_56.peg

57. Carbamazepine Glucuronide beta-glucuronidase
   Carbamazepine Glucuronide + H2O → Carbamazepine + D-glucuronate  (cytosol)
   Genes: 1182710.3.2247_56.peg

58. Cytochrome Cbb3 oxidase (Ubiquinol), periplasmatic
   4 H+ [cytosol] + 0.5 O2 [cytosol] + Ubiquinol-8 [cytosol] → H2O [cytosol] + 4 H+ [periplasm] + Ubiquinone-8 [cytosol]

59. CD6168 Glucuronide beta-glucuronidase
   CD6168 Glucuronide + H2O → CD6168 + D-glucuronate + 2 H+  (cytosol)
   Genes: 1182710.3.2247_56.peg

60. Chloramphenicol 3-Glucuronide beta-glucuronidase
   Chloramphenicol 3-Glucuronide + H2O → Chloramphenicol + D-glucuronate  (cytosol)
   Genes: 1182710.3.2247_56.peg

61. Carboxycelecoxib Glucuronide beta-glucuronidase
   Carboxycelecoxib Glucuronide + H2O → Carboxycelecoxib + D-glucuronate + H+  (cytosol)
   Genes: 1182710.3.2247_56.peg

62. Celecoxib Glucuronide beta-glucuronidase
   Celecoxib Glucuronide + H2O → Celecoxib + D-glucuronate  (cytosol)
   Genes: 1182710.3.2247_56.peg

63. Clopidogrel Acyl-Beta-D-Glucuronide beta-glucuronidase
   Clopidogrel Acyl-Beta-D-Glucuronide + H2O → Clopidogrel Carboxylic Acid + D-glucuronate  (cytosol)
   Genes: 1182710.3.2247_56.peg

64. cerivastatin-M1-glucuronide beta-glucuronidase
   cerivastatin-M1-glucuronide + H2O → cerivastatin-M1 + D-glucuronate  (cytosol)
   Genes: 1182710.3.2247_56.peg

65. cerivastatin-M23-glucuronide beta-glucuronidase
   cerivastatin-M23-glucuronide + H2O → cerivastatin-M23 + D-glucuronate  (cytosol)
   Genes: 1182710.3.2247_56.peg

66. Clonazepam Microbiota nitroreduction, periplasmatic
   Clonazepam [periplasm] + 3 H+ [cytosol] + 3 NADPH [cytosol] ⇌ 7-Aminoclonazepam [periplasm] + 2 H2O [cytosol] + 3 NADP+ [cytosol]

67. Deaminated Amiodarone Glucuronide (M14) beta-glucuronidase
   Deaminated Amiodarone Glucuronide (M14) + H2O → Deaminated Amiodarone (M5) + D-glucuronate  (cytosol)
   Genes: 1182710.3.2247_56.peg

68. Diclofenac Acyl Glucuronide beta-glucuronidase
   Diclofenac Acyl Glucuronide + H2O → Diclofenac + D-glucuronate + H+  (cytosol)
   Genes: 1182710.3.2247_56.peg

69. Di-N-Desethylamiodarone Glucuronide Conjugate (DDEA_Glc) beta-glucuronidase
   Di-N-Desethylamiodarone Glucuronide Conjugate (DDEA_Glc) + H2O → Di-N-Desethylamiodarone (DDEA) + D-glucuronate  (cytosol)
   Genes: 1182710.3.2247_56.peg

70. Desmethylastemozole Glucuronide beta-glucuronidase
   Desmethylastemozole Glucuronide + H2O → Desmethylastemizole + D-glucuronate  (cytosol)
   Genes: 1182710.3.2247_56.peg

71. Digoxin 16-Glucuronide beta-glucuronidase
   Digoxin 16-Glucuronide + H2O → Digoxin + D-glucuronate + H+  (cytosol)
   Genes: 1182710.3.2247_56.peg

72. Deleobuvir Glucuronide beta-glucuronidase
   Deleobuvir Glucuronide + H2O → Deleobuvir + D-glucuronate + 2 H+  (cytosol)
   Genes: 1182710.3.2247_56.peg

73. Donepezil Metabolite M11 beta-glucuronidase
   Donepezil Metabolite M11 + H2O → 6-O-Desmethyldonepezil + D-glucuronate  (cytosol)
   Genes: 1182710.3.2247_56.peg

74. Donepezil Metabolite M12 beta-glucuronidase
   Donepezil Metabolite M12 + H2O → 5-O-Desmethyl Donepezil + D-glucuronate  (cytosol)
   Genes: 1182710.3.2247_56.peg

75. Donepezil Metabolite M13 beta-glucuronidase
   Donepezil Metabolite M13 + H2O → Donepezil Metabolite M9 + D-glucuronate  (cytosol)
   Genes: 1182710.3.2247_56.peg

76. Donepezil Metabolite M14 beta-glucuronidase
   Donepezil Metabolite M14 + H2O → Donepezil Metabolite M9 + D-glucuronate  (cytosol)
   Genes: 1182710.3.2247_56.peg

77. Etravarine Dihydroxylated Glucuronide beta-glucuronidase
   Etravarine Dihydroxylated Glucuronide + H2O → Etravarine Dihydroxylated (M4, M5, M6) + D-glucuronate + H+  (cytosol)
   Genes: 1182710.3.2247_56.peg

78. Dihydroxyvoriconazole Glucuronide beta-glucuronidase
   Dihydroxyvoriconazole Glucuronide + H2O → Dihydroxyvoriconazole + D-glucuronate + H+  (cytosol)
   Genes: 1182710.3.2247_56.peg

79. Dextrorphan O-Glucuronide beta-glucuronidase
   Dextrorphan O-Glucuronide + H2O → Dextrorphan + D-glucuronate + H+  (cytosol)
   Genes: 1182710.3.2247_56.peg

80. Efavirenz Glucuronide beta-glucuronidase
   Efavirenz Glucuronide + H2O → Efavirenz + D-glucuronate + H+  (cytosol)
   Genes: 1182710.3.2247_56.peg

81. Eltrombopag Glucuronide (M2) beta-glucuronidase
   Eltrombopag Glucuronide (M2) + H2O → Eltrombopag + D-glucuronate + H+  (cytosol)
   Genes: 1182710.3.2247_56.peg

82. Eltrombopag M4 (Glucuronide Conjugate) beta-glucuronidase
   Eltrombopag M4 (Glucuronide Conjugate) + H2O → D-glucuronate + H+ + Sb_Y (Intermediate Of M4)  (cytosol)
   Genes: 1182710.3.2247_56.peg

83. Estradiol-17-glucuronide beta-glucuronidase
   17beta-estradiol 3-glucosiduronic acid + H2O → Estradiol c + D-glucuronate + H+  (cytosol)
   Genes: 1182710.3.2247_56.peg

84. Estriol-16-glucuronide beta-glucuronidase
   16-Glucuronide-estriol + H2O → Estriol c + D-glucuronate + H+  (cytosol)
   Genes: 1182710.3.2247_56.peg

85. Estrone-3-glucuronide beta-glucuronidase
   estrone 3-glucosiduronic acid + H2O → Estrone cytosol + D-glucuronate + H+  (cytosol)
   Genes: 1182710.3.2247_56.peg

86. Ezetimibe Glucuronide beta-glucuronidase
   Ezetimibe Glucuronide + H2O → Ezetimibe + D-glucuronate  (cytosol)
   Genes: 1182710.3.2247_56.peg

87. Cytosine Deaminase (5-Fluorocytosine)
   5-Fluorocytosine + H2O + H+ → 5-Fluorouracil + Ammonium  (cytosol)
   Genes: 1182710.3.820.peg

88. Cytosine Deaminase (5-Fluorocytosine), periplasmatic
   5-Fluorocytosine + H2O + H+ → 5-Fluorouracil + Ammonium  (periplasm)

89. fluvstatin-glucuronide beta-glucuronidase
   fluvstatin-glucuronide + H2O → fluvastatin + D-glucuronate  (cytosol)
   Genes: 1182710.3.2247_56.peg

90. des-isopropyl-dihydro-fluvastatin-tetranor-glucuronide beta-glucuronidase
   des-isopropyl-dihydro-fluvastatin-tetranor-glucuronide + H2O → des-isopropyl-dihydro-fluvastatin-tetranor + D-glucuronate  (cytosol)
   Genes: 1182710.3.2247_56.peg

91. Galantamine Glucuronide beta-glucuronidase
   Galantamine Glucuronide + H2O → D-glucuronate + Galantamine  (cytosol)
   Genes: 1182710.3.2247_56.peg

92. Gemfibrozil 1-O-Beta-Glucuronide beta-glucuronidase
   Gemfibrozil 1-O-Beta-Glucuronide + H2O → D-glucuronate + Gemfibrozil + H+  (cytosol)
   Genes: 1182710.3.2247_56.peg

93. M3 Glucuronide beta-glucuronidase
   M3 Glucuronide + H2O → D-glucuronate + Gemfibrozil M3 (Benzoic Acid Metabolite) + H+  (cytosol)
   Genes: 1182710.3.2247_56.peg

94. M2 Glucuronide beta-glucuronidase
   M2 Glucuronide + H2O → D-glucuronate + Gemfibrozil M2 (Benzyl Alcohol Metabolite) + H+  (cytosol)
   Genes: 1182710.3.2247_56.peg

95. M1 Glucuronide beta-glucuronidase
   M1 Glucuronide + H2O → D-glucuronate + Gemfibrozil M1 (4-Ring Hydroxylated Metabolite) + H+  (cytosol)
   Genes: 1182710.3.2247_56.peg

96. glucuronide-thiomethyl-acetaminophen conjugate beta-glucuronidase
   glucuronide-thiomethyl-acetaminophen conjugate + H2O → D-glucuronate + thiomethyl-conjugate-acetaminophen  (cytosol)
   Genes: 1182710.3.2247_56.peg

97. H+/K+ Gastric/Non-Gastric P-ATPase And ABC ATPase, periplasmatic, EC 3.6.3.10, 3.6.3.12
   ATP [cytosol] + H2O [cytosol] + potassium [periplasm] → ADP [cytosol] + H+ [periplasm] + potassium [cytosol] + phosphate [cytosol]

98. Hesperetin 3 7-Diglucuronide beta-glucuronidase
   H2O + Hesperetin 3,7-Diglucuronide → D-glucuronate + Hesperetin 7-O-Glucuronide (Aglycone Of Hesperidin)  (cytosol)
   Genes: 1182710.3.2247_56.peg

99. Hesperetin 7-O-Glucuronide (Aglycone Of Hesperidin) beta-glucuronidase
   H2O + Hesperetin 7-O-Glucuronide (Aglycone Of Hesperidin) → D-glucuronate + Hesperetin  (cytosol)
   Genes: 1182710.3.2247_56.peg

100. Hesperetin 3 7-Diglucuronide beta-glucuronidase
   H2O + Hesperetin 3,7-Diglucuronide → D-glucuronate + Hesperetin 3-O-Glucuronide (Aglycone Of Hesperidin)  (cytosol)
   Genes: 1182710.3.2247_56.peg

101. Hesperetin 3-O-Glucuronide (Aglycone Of Hesperidin) beta-glucuronidase
   H2O + Hesperetin 3-O-Glucuronide (Aglycone Of Hesperidin) → D-glucuronate + Hesperetin  (cytosol)
   Genes: 1182710.3.2247_56.peg

102. Hesperetin 3-O-Glucuronide 7-Sulfate beta-glucuronidase
   H2O + Hesperetin 3-O-Glucuronide 7-Sulfate → D-glucuronate + H+ + Hesperetin 7-O-Sulfate  (cytosol)
   Genes: 1182710.3.2247_56.peg

103. Hesperetin 7-O-Glucuronide 3-Sulfate beta-glucuronidase
   H2O + Hesperetin 7-O-Glucuronide 3-Sulfate → D-glucuronate + H+ + Hesperetin 3-O-Sulfate  (cytosol)
   Genes: 1182710.3.2247_56.peg

104. ibuprofen acyl glucuronide beta-glucuronidase
   H2O + ibuprofen acyl glucuronide → D-glucuronate + H+ + ibuprofen-S  (cytosol)
   Genes: 1182710.3.2247_56.peg

105. Indomethacin Glucuronide beta-glucuronidase
   H2O + Indomethacin Glucuronide → D-glucuronate + H+ + Indomethacin  (cytosol)
   Genes: 1182710.3.2247_56.peg

106. Indanyl Glucuronide M1 beta-glucuronidase
   H2O + Indanyl Glucuronide M1 → D-glucuronate + H+ + Indinavir  (cytosol)
   Genes: 1182710.3.2247_56.peg

107. 5-aminosalicylic acid acetylation
   Acetyl-CoA + Isoniazid ⇌ N-Acetylisoniazid + CoA  (cytosol)
   Genes: 1182710.3.1994_48.peg

108. Isosorbide 5-Mononitrate 2-Beta-D-Glucuronide beta-glucuronidase
   H2O + Isosorbide 5-Mononitrate 2-Beta-D-Glucuronide → D-glucuronate + Isosorbide 5-Mononitrate  (cytosol)
   Genes: 1182710.3.2247_56.peg

109. Ketoprofen Glucuronide beta-glucuronidase
   H2O + Ketoprofen Glucuronide → D-glucuronate + H+ + Ketoprofen (2-(3-Benzoylphenyl)Propionic Acid)  (cytosol)
   Genes: 1182710.3.2247_56.peg

110. Losartan-N1-glucuronide beta-glucuronidase
   H2O + Losartan-N1-glucuronide → D-glucuronate + H+ + Losartan  (cytosol)
   Genes: 1182710.3.2247_56.peg

111. Losartan-M4 (glucuronide derivative) beta-glucuronidase
   H2O + Losartan-M4 (glucuronide derivative) → D-glucuronate + H+ + Losartan-E3174/ losartan-M6  (cytosol)
   Genes: 1182710.3.2247_56.peg

112. Losartan-N2-glucuronide / Losartan-M7 beta-glucuronidase
   H2O + Losartan-N2-glucuronide / Losartan-M7 → D-glucuronate + H+ + Losartan  (cytosol)
   Genes: 1182710.3.2247_56.peg

113. Midazolam-glucuronide beta-glucuronidase
   H2O + Midazolam-Glucuronide → D-glucuronate + H+ + Midazolam  (cytosol)
   Genes: 1182710.3.2247_56.peg

114. Midazolam Glucuronide beta-glucuronidase
   H2O + Midazolam Glucuronide → D-glucuronate + Midazolam  (cytosol)
   Genes: 1182710.3.2247_56.peg

115. Misonidazole Glucuronide beta-glucuronidase
   H2O + Misonidazole Glucuronide → D-glucuronate + Misonidazole  (cytosol)
   Genes: 1182710.3.2247_56.peg

116. Morphine 3-Glucuronide beta-glucuronidase
   H2O + Morphine 3-Glucuronide → D-glucuronate + H+ + Morphine  (cytosol)
   Genes: 1182710.3.2247_56.peg

117. Morphine 6-Glucuronide beta-glucuronidase
   H2O + Morphine 6-Glucuronide → D-glucuronate + H+ + Morphine  (cytosol)
   Genes: 1182710.3.2247_56.peg

118. Metronidazole Beta-D-Glucuronide beta-glucuronidase
   H2O + Metronidazole Beta-D-Glucuronide → D-glucuronate + Metronidazole  (cytosol)
   Genes: 1182710.3.2247_56.peg

119. Nisoldipine (M5) Glucuronide beta-glucuronidase
   H2O + Nisoldipine (M5) Glucuronide → D-glucuronate + H+ + Nisoldipine (M5)  (cytosol)
   Genes: 1182710.3.2247_56.peg

120. Norverapamil Glucuronide beta-glucuronidase
   H2O + H+ + Norverapamil Glucuronide → D-glucuronate + Norverapamil  (cytosol)
   Genes: 1182710.3.2247_56.peg

121. beta-glucuronidase reaction product export Norverapamil, periplasmatic
   Norverapamil [cytosol] → Norverapamil [periplasm]

122. Nitrazepam Microbiota nitroreduction, periplasmatic
   3 H+ [periplasm] + 3 NADPH [cytosol] + Nitrazepam, Benzalin, Neozepam [periplasm] ⇌ 7-Amino Nitrozepam [periplasm] + 2 H2O [periplasm] + 3 NADP+ [cytosol]

123. N-Hydroxylated Phenacetin Glucuronide beta-glucuronidase
   N-Hydroxylated Phenacetin Glucuronide + H2O → N-Hydroxylated Phenacetin + D-glucuronate  (cytosol)
   Genes: 1182710.3.2247_56.peg

124. O-Desmethylepigalantamine Glucuronide beta-glucuronidase
   H2O + O-Desmethylepigalantamine Glucuronide → D-glucuronate + O-Desmethylepigalantamine  (cytosol)
   Genes: 1182710.3.2247_56.peg

125. O-Desmethylgalantamine Glucuronide beta-glucuronidase
   H2O + O-Desmethylgalantamine Glucuronide → D-glucuronate + O-Desmethylgalantamine  (cytosol)
   Genes: 1182710.3.2247_56.peg

126. Etravarine Monohydroxylated Glucuronide (M7) beta-glucuronidase
   H2O + Etravarine Monohydroxylated Glucuronide (M7) → D-glucuronate + H+ + Etravarine Monohydroxylated (M1, M2, M3)  (cytosol)
   Genes: 1182710.3.2247_56.peg

127. Phenobarbital O-Glucuronide beta-glucuronidase
   H2O + Phenobarbital O-Glucuronide → D-glucuronate + P-Hydroxyphenobarbital  (cytosol)
   Genes: 1182710.3.2247_56.peg

128. 3-(3-Hydroxyphenyl)Propionate Glucuronide beta-glucuronidase
   H2O + 3-(3-Hydroxyphenyl)Propionate Glucuronide → D-glucuronate + p-hydroxyphenylpropionic acid  (cytosol)
   Genes: 1182710.3.2247_56.peg

129. Phenacetin Glucuronide beta-glucuronidase
   H2O + Phenacetin Glucuronide → N-Hydroxylated Phenacetin + D-glucuronate  (cytosol)
   Genes: 1182710.3.2247_56.peg

130. Probenecid Acyl Beta-D-Glucuronide beta-glucuronidase
   H2O + Probenecid Acyl Beta-D-Glucuronide → D-glucuronate + H+ + Probenecid  (cytosol)
   Genes: 1182710.3.2247_56.peg

131. Prontosil Glucuronide beta-glucuronidase
   H2O + Prontosil Glucuronide → D-glucuronate + Prontosil  (cytosol)
   Genes: 1182710.3.2247_56.peg

132. Propranolol Glucuronide beta-glucuronidase
   H2O + Propranolol Glucuronide → D-glucuronate + Propranolol  (cytosol)
   Genes: 1182710.3.2247_56.peg

133. Paroxetine Mii Glucuronide beta-glucuronidase
   H2O + Paroxetine Mii Glucuronide → D-glucuronate + H+ + Paroxetine Mii  (cytosol)
   Genes: 1182710.3.2247_56.peg

134. Paroxetine Mi Glucuronide beta-glucuronidase
   H2O + Paroxetine Mi Glucuronide → D-glucuronate + H+ + Paroxetine Mi  (cytosol)
   Genes: 1182710.3.2247_56.peg

135. pitavastatin-glucuronide beta-glucuronidase
   2 H2O + pitavastatin-glucuronide → 2 D-glucuronate + 2 H+ + pitavastatin  (cytosol)
   Genes: 1182710.3.2247_56.peg

136. pravastatin glucuronide beta-glucuronidase
   H2O + pravastatin glucuronide → D-glucuronate + pravastatin  (cytosol)
   Genes: 1182710.3.2247_56.peg

137. Lactam N-Glucuronide Of R406 beta-glucuronidase
   H2O + Lactam N-Glucuronide Of R406 → D-glucuronate + H+ + R406  (cytosol)
   Genes: 1182710.3.2247_56.peg

138. Glucuronide R529 beta-glucuronidase
   H2O + Glucuronide R529 → D-glucuronate + H+ + R529  (cytosol)
   Genes: 1182710.3.2247_56.peg

139. Regorafenib-glucuronide beta-glucuronidase
   H2O + regorafenib-N-ß-glucuronide → D-glucuronate + H+ + Regorafenib  (cytosol)
   Genes: 1182710.3.2247_56.peg

140. Repaglinide Acyl-Beta-D-Glucuronide beta-glucuronidase
   H2O + Repaglinide Acyl-Beta-D-Glucuronide → D-glucuronate + H+ + Repaglinide  (cytosol)
   Genes: 1182710.3.2247_56.peg

141. SKF 104557 Carbamyl Glucuronide beta-glucuronidase
   H2O + SKF 104557 Carbamyl Glucuronide → CO2 + D-glucuronate + H+ + SKF 104557 (N-Despropyl Ropinirole)  (cytosol)
   Genes: 1182710.3.2247_56.peg

142. SKF 96990 Glucuronide beta-glucuronidase
   H2O + SKF 96990 Glucuronide → D-glucuronate + SKF 96990  (cytosol)
   Genes: 1182710.3.2247_56.peg

143. SKF 89124 Glucuronide beta-glucuronidase
   H2O + SKF 89124 Glucuronide → D-glucuronate + Hydroxy Ropinirole  (cytosol)
   Genes: 1182710.3.2247_56.peg

144. rosuvastatin-glucuronide beta-glucuronidase
   2 H2O + rosuvastatin-glucuronide → 2 D-glucuronate + 2 H+ + rosuvastatin  (cytosol)
   Genes: 1182710.3.2247_56.peg

145. R-6-Hydroxywarfarin Glucuronate beta-glucuronidase
   R-6-Hydroxywarfarin Glucuronate + H2O → R-6-Hydroxywarfarin + D-glucuronate + 2 H+  (cytosol)
   Genes: 1182710.3.2247_56.peg

146. R-7-Hydroxy Warfarin Glucuronate beta-glucuronidase
   R-7-Hydroxy Warfarin Glucuronate + H2O → R-7-Hydroxywarfarin + D-glucuronate + 2 H+  (cytosol)
   Genes: 1182710.3.2247_56.peg

147. R-8-Hydroxywarfarin Glucuronate beta-glucuronidase
   R-8-Hydroxywarfarin Glucuronate + H2O → R-8-Hydroxywarfarin + D-glucuronate + 2 H+  (cytosol)
   Genes: 1182710.3.2247_56.peg

148. SCH 488128 beta-glucuronidase
   H2O + SCH 488128 → Ezetimibe + D-glucuronate  (cytosol)
   Genes: 1182710.3.2247_56.peg

149. SCH 57871 Glucuronide beta-glucuronidase
   H2O + SCH 57871 Glucuronide → D-glucuronate + SCH 57871  (cytosol)
   Genes: 1182710.3.2247_56.peg

150. Selenate reductase (2-demethylmenaquinone), periplasmatic
   2-Demethylmenaquinol 8 [cytosol] + selenate [periplasm] → 2-Demethylmenaquinone 8 [cytosol] + H2O [periplasm] + selenite [periplasm]

151. Selenate reductase (Menaquinol), periplasmatic
   Menaquinol 8 [cytosol] + selenate [periplasm] → H2O [periplasm] + Menaquinone 8 [cytosol] + selenite [periplasm]

152. Nw 1689 Acyl Glucuronide beta-glucuronidase
   H2O + Nw 1689 Acyl Glucuronide → D-glucuronate + H+ + Nw 1689 (N-Dealkylated Safinamide)  (cytosol)
   Genes: 1182710.3.2247_56.peg

153. Sulfathiazole Glucuronide beta-glucuronidase
   H2O + Sulfathiazole Glucuronide → D-glucuronate + Sulfathiazole  (cytosol)
   Genes: 1182710.3.2247_56.peg

154. simvastatin-acyl-glucuronide beta-glucuronidase
   H2O + simvastatin-acyl-glucuronide → D-glucuronate + H+ + simvastatin dihydroxy acid form  (cytosol)
   Genes: 1182710.3.2247_56.peg

155. 2-Sulfamoylacetylphenol Glucuronide beta-glucuronidase
   H2O + 2-Sulfamoylacetylphenol Glucuronide → D-glucuronate + H+ + 2-Sulfamoylacetylphenol  (cytosol)
   Genes: 1182710.3.2247_56.peg

156. SN38 glucuronide beta-glucuronidase
   H2O + SN38 glucuronide → D-glucuronate + H+ + SN-38  (cytosol)
   Genes: 1182710.3.2247_56.peg

157. Sulfinpyrazone Glucuronide beta-glucuronidase
   H2O + Sulfinpyrazone Glucuronide → D-glucuronate + Sulfinpyrazone  (cytosol)
   Genes: 1182710.3.2247_56.peg

158. Sulfinpyrazone Sulfone Glucuronide beta-glucuronidase
   H2O + Sulfinpyrazone Sulfone Glucuronide → D-glucuronate + Sulfinpyrazone Sulfone  (cytosol)
   Genes: 1182710.3.2247_56.peg

159. Sitagliptin M3 (Ether Glucuronide Conjugate Of A Hydroxylated Derivative) beta-glucuronidase
   H2O + Sitagliptin M3 (Ether Glucuronide Conjugate Of A Hydroxylated Derivative) → D-glucuronate + Sitagliptin  (cytosol)
   Genes: 1182710.3.2247_56.peg

160. Sitagliptin M4 (N-Carbomyl Glucuronide Conjugate) beta-glucuronidase
   H2O + H+ + Sitagliptin M4 (N-Carbomyl Glucuronide Conjugate) → CO2 + D-glucuronate + Sitagliptin  (cytosol)
   Genes: 1182710.3.2247_56.peg

161. S-4-Hydroxywarfarin Glucuronate beta-glucuronidase
   S-4-Hydroxywarfarin Glucuronate + H2O → S-4-Hydroxywarfarin + D-glucuronate + 2 H+  (cytosol)
   Genes: 1182710.3.2247_56.peg

162. S-6-Hydroxywarfarin Glucuronate beta-glucuronidase
   S-6-Hydroxywarfarin Glucuronate + H2O → S-6-Hydroxywarfarin + D-glucuronate + 2 H+  (cytosol)
   Genes: 1182710.3.2247_56.peg

163. N-(2-Methyl-3-Chlorophenyl)-Anthranilic Acid beta-glucuronidase
   H2O + N-(2-Methyl-3-Chlorophenyl)-Anthranilic Acid → D-glucuronate + H+ + Tolfenamic Acid  (cytosol)
   Genes: 1182710.3.2247_56.peg

164. Troglitazone Glucuronide beta-glucuronidase
   H2O + Troglitazone Glucuronide → D-glucuronate + Troglitazone  (cytosol)
   Genes: 1182710.3.2247_56.peg

165. NAD(P) transhydrogenase, periplasmatic, EC 1.6.1.1
   2 H+ [periplasm] + NADH [cytosol] + NADP+ [cytosol] → 2 H+ [cytosol] + NAD+ [cytosol] + NADPH [cytosol]

166. N-(2-Hydroxymethyl-3-Chlorophenyl)-Anthranilic Acid beta-glucuronidase
   H2O + N-(2-Hydroxymethyl-3-Chlorophenyl)-Anthranilic Acid → D-glucuronate + H+ + Tolfenamic Acid 2  (cytosol)
   Genes: 1182710.3.2247_56.peg

167. N-(2-Hydroxymethyl-3-Chloro-4-Hydroxyphenyl)-Anthranilic Acid beta-glucuronidase
   H2O + N-(2-Hydroxymethyl-3-Chloro-4-Hydroxyphenyl)-Anthranilic Acid → D-glucuronate + H+ + Tolfenamic Acid 2A  (cytosol)
   Genes: 1182710.3.2247_56.peg

168. N-(2-Formyl-3-Chlorophenyl) Anthranilic Acid beta-glucuronidase
   H2O + N-(2-Formyl-3-Chlorophenyl) Anthranilic Acid → D-glucuronate + H+ + Tolfenamic Acid 3  (cytosol)
   Genes: 1182710.3.2247_56.peg

169. Tolfenamic Acid M4A beta-glucuronidase
   H2O + Tolfenamic Acid M4A → D-glucuronate + H+ + Tolfenamic Acid 1A  (cytosol)
   Genes: 1182710.3.2247_56.peg

170. N-(2-Methyl-3- Chloro-4-Hydroxyphenyl)-Anthranilic Acid beta-glucuronidase
   H2O + N-(2-Methyl-3- Chloro-4-Hydroxyphenyl)-Anthranilic Acid → D-glucuronate + H+ + Tolfenamic Acid 1A  (cytosol)
   Genes: 1182710.3.2247_56.peg

171. Tolfenamic Acid M5A beta-glucuronidase
   H2O + Tolfenamic Acid M5A → D-glucuronate + Tolfenamic Acid 1B  (cytosol)
   Genes: 1182710.3.2247_56.peg

172. Tolfenamic Acid M5B beta-glucuronidase
   H2O + Tolfenamic Acid M5B → D-glucuronate + N-(2-Methyl-3-Chloro-5-Hydroxyphenyl)-Anthranilic Acid  (cytosol)
   Genes: 1182710.3.2247_56.peg

173. N-(2-Methyl-3-Chloro-5-Hydroxyphenyl)-Anthranilic Acid beta-glucuronidase
   H2O + N-(2-Methyl-3-Chloro-5-Hydroxyphenyl)-Anthranilic Acid → D-glucuronate + H+ + Tolfenamic Acid 1B  (cytosol)
   Genes: 1182710.3.2247_56.peg

174. N-(2-Carboxy-3-Chlorophenyl)-Anthranilic Acid beta-glucuronidase
   H2O + N-(2-Carboxy-3-Chlorophenyl)-Anthranilic Acid → D-glucuronate + H+ + Tolfenamic Acid 4  (cytosol)
   Genes: 1182710.3.2247_56.peg

175. N-(2-Methyl-3-Chloro-4-Metoxyphenyl)-Anthranilic Acid beta-glucuronidase
   H2O + N-(2-Methyl-3-Chloro-4-Metoxyphenyl)-Anthranilic Acid → D-glucuronate + H+ + Tolfenamic Acid 1X  (cytosol)
   Genes: 1182710.3.2247_56.peg

176. Telmisartan Glucuronide beta-glucuronidase
   H2O + Telmisartan Glucuronide → D-glucuronate + H+ + Telmisartan  (cytosol)
   Genes: 1182710.3.2247_56.peg

177. Tolcapone N-Acetyl Amino Glucuronide beta-glucuronidase
   H2O + Tolcapone N-Acetyl Amino Glucuronide → D-glucuronate + Tolcapone N-Acetyl Amino Metabolite  (cytosol)
   Genes: 1182710.3.2247_56.peg

178. Tolcapone Amine Glucuronide beta-glucuronidase
   H2O + Tolcapone Amine Glucuronide → D-glucuronate + Tolcapone Amine Derivative  (cytosol)
   Genes: 1182710.3.2247_56.peg

179. Tolcapone 3-Beta-D-Glucuronide beta-glucuronidase
   H2O + Tolcapone 3-Beta-D-Glucuronide → D-glucuronate + Tolcapone  (cytosol)
   Genes: 1182710.3.2247_56.peg

180. Tempol 1-O-Glucuronide And 4-O-Glucoside beta-glucuronidase
   H2O + Tempol 1-O-Glucuronide And 4-O-Glucoside → D-glucuronate + H+ + Tempol 4-O-Glucoside  (cytosol)
   Genes: 1182710.3.2247_56.peg

181. Tempol 4-O-Glucuronide beta-glucuronidase
   H2O + Tempol 4-O-Glucuronide → D-glucuronate + H+ + Tempol Hydroxylamine  (cytosol)
   Genes: 1182710.3.2247_56.peg

182. thiomethyl-sulphoxide-acetaminophen-glucuronide beta-glucuronidase
   H2O + thiomethyl-sulphoxide-acetaminophen-glucuronide → D-glucuronate + thiomethyl-sulphoxide-conjugate-acetaminophen  (cytosol)
   Genes: 1182710.3.2247_56.peg

183. Eltrombopag M3 (Glucuronide Conjugate) beta-glucuronidase
   2 S-Adenosyl-L-homocysteine + Eltrombopag M3 (Glucuronide Conjugate) + 4 H+ + 2 NADH → 2 S-Adenosyl-L-methionine + D-glucuronate + 2 NAD+ + Sb-611855 (Intermediate Of M3)  (cytosol)
   Genes: 1182710.3.2247_56.peg

184. glucuronide-conjugate of 3-methoxy-acetaminophen beta-glucuronidase
   S-Adenosyl-L-methionine + glucuronide-conjugate of 3-methoxy-acetaminophen + H2O → 3-methoxy-acetaminophen + S-Adenosyl-L-homocysteine + D-glucuronate + H+  (cytosol)
   Genes: 1182710.3.2247_56.peg

Genes: 1182710.3.2247_56.peg, 1182710.3.1994_48.peg, 1182710.3.820.peg